O-Glycan degradation in Bacteroides thetaiotaomicron
Subsystem of Bacteroides_thetaiotaomicron_VPI_5482.mat&Lactobacillus_plantarum_JDM1.mat (Aruldoss-Immanuel/Community_model), a genome-scale metabolic model of Bacteroides thetaiotaomicron. It holds 15 reactions and 59 genes.

1. Beta-galactosidase, mucin-type O-glycans, extracellular (GALASE_OGLYCAN1e_org1)
   F1alpha + Water => Core 6 + D-Galactose  (e org1)
   Genes: 226186.12.peg.289_org1 or 226186.12.peg.461_org1 or 226186.12.peg.773_org1 or 226186.12.peg.1000_org1 or 226186.12.peg.1009_org1 or 226186.12.peg.1010_org1 or 226186.12.peg.1013_org1 or 226186.12.peg.1664_org1 or 226186.12.peg.1815_org1 or (226186.12.peg.2254_org1 and 226186.12.peg.2255_org1) or 226186.12.peg.2721_org1 or 226186.12.peg.2969_org1 or 226186.12.peg.3019_org1 or 226186.12.peg.3153_org1 or 226186.12.peg.3177_org1 or 226186.12.peg.3241_org1 or 226186.12.peg.3359_org1 or 226186.12.peg.3360_org1 or 226186.12.peg.3407_org1 or 226186.12.peg.3577_org1 or 226186.12.peg.3714_org1 or 226186.12.peg.4112_org1 or 226186.12.peg.4218_org1 or 226186.12.peg.4219_org1 or 226186.12.peg.4223_org1 or 226186.12.peg.4227_org1 or 226186.12.peg.4248_org1 or 226186.12.peg.4312_org1 or 226186.12.peg.4748_org1 or 226186.12.peg.4765_org1

2. N-acetylglucosaminidase, mucin-type O-glycans, extracellular (GLCNACASE_OGLYCAN1e_org1)
   Core 6 + Water => Tn antigen + N-acetyl-D-glucosamine  (e org1)
   Genes: 226186.12.peg.191_org1 or 226186.12.peg.456_org1 or 226186.12.peg.459_org1 or 226186.12.peg.460_org1 or 226186.12.peg.507_org1 or 226186.12.peg.1068_org1 or 226186.12.peg.1659_org1 or 226186.12.peg.1665_org1 or 226186.12.peg.2501_org1 or 226186.12.peg.2517_org1 or 226186.12.peg.3240_org1 or 226186.12.peg.3657_org1 or 226186.12.peg.3930_org1 or 226186.12.peg.4413_org1 or 226186.12.peg.4472_org1 or 226186.12.peg.4761_org1

3. N-acetylgalactosaminidase, mucin-type O-glycans, extracellular (GALNACASE_OGLYCAN1e_org1)
   Tn antigen + Water => protein-linked serine or threonine residue (O-glycosylation site) + N-acetyl-D-galactosamine  (e org1)

4. Beta-galactosidase, mucin-type O-glycans, extracellular (GALASE_OGLYCAN3e_org1)
   Core 8 + Water => Tn antigen + D-Galactose  (e org1)
   Genes: 226186.12.peg.2706_org1 or 226186.12.peg.2898_org1 or 226186.12.peg.3123_org1 or 226186.12.peg.3194_org1 or 226186.12.peg.3651_org1 or 226186.12.peg.4224_org1

5. N-acetylgalactosaminidase, mucin-type O-glycans, extracellular (GALNACASE_OGLYCAN2e_org1)
   Core 5 + Water => Tn antigen + N-acetyl-D-galactosamine  (e org1)
   Genes: 226186.12.peg.191_org1 or 226186.12.peg.456_org1 or 226186.12.peg.459_org1 or 226186.12.peg.460_org1 or 226186.12.peg.507_org1 or 226186.12.peg.1068_org1 or 226186.12.peg.1659_org1 or 226186.12.peg.1665_org1 or 226186.12.peg.2501_org1 or 226186.12.peg.2517_org1 or 226186.12.peg.3240_org1 or 226186.12.peg.3657_org1 or 226186.12.peg.3930_org1 or 226186.12.peg.4413_org1 or 226186.12.peg.4472_org1 or 226186.12.peg.4761_org1

6. N-acetylgalactosaminidase, mucin-type O-glycans, extracellular (GALNACASE_OGLYCAN3e_org1)
   Core 7 + Water => Tn antigen + N-acetyl-D-galactosamine  (e org1)

7. N-acetylglucosaminidase, mucin-type O-glycans, extracellular (GLCNACASE_OGLYCAN2e_org1)
   GlcNAc-alpha-1,4-Core 2 + Water => N-acetyl-D-glucosamine + Core 2  (e org1)
   Genes: 226186.12.peg.437_org1 or 226186.12.peg.3649_org1 or 226186.12.peg.4436_org1

8. N-acetylglucosaminidase, mucin-type O-glycans, extracellular (GLCNACASE_OGLYCAN3e_org1)
   Core 2 + Water => T antigen (core 1) + N-acetyl-D-glucosamine  (e org1)
   Genes: 226186.12.peg.191_org1 or 226186.12.peg.456_org1 or 226186.12.peg.459_org1 or 226186.12.peg.460_org1 or 226186.12.peg.507_org1 or 226186.12.peg.1068_org1 or 226186.12.peg.1659_org1 or 226186.12.peg.1665_org1 or 226186.12.peg.2501_org1 or 226186.12.peg.2517_org1 or 226186.12.peg.3240_org1 or 226186.12.peg.3657_org1 or 226186.12.peg.3930_org1 or 226186.12.peg.4413_org1 or 226186.12.peg.4472_org1 or 226186.12.peg.4761_org1

9. Beta-galactosidase, mucin-type O-glycans, extracellular (GALASE_OGLYCAN2e_org1)
   T antigen (core 1) + Water => Tn antigen + D-Galactose  (e org1)
   Genes: 226186.12.peg.289_org1 or 226186.12.peg.461_org1 or 226186.12.peg.773_org1 or 226186.12.peg.1000_org1 or 226186.12.peg.1009_org1 or 226186.12.peg.1010_org1 or 226186.12.peg.1013_org1 or 226186.12.peg.1664_org1 or 226186.12.peg.1815_org1 or (226186.12.peg.2254_org1 and 226186.12.peg.2255_org1) or 226186.12.peg.2721_org1 or 226186.12.peg.2969_org1 or 226186.12.peg.3019_org1 or 226186.12.peg.3153_org1 or 226186.12.peg.3177_org1 or 226186.12.peg.3241_org1 or 226186.12.peg.3359_org1 or 226186.12.peg.3360_org1 or 226186.12.peg.3407_org1 or 226186.12.peg.3577_org1 or 226186.12.peg.3714_org1 or 226186.12.peg.4112_org1 or 226186.12.peg.4218_org1 or 226186.12.peg.4219_org1 or 226186.12.peg.4223_org1 or 226186.12.peg.4227_org1 or 226186.12.peg.4248_org1 or 226186.12.peg.4312_org1 or 226186.12.peg.4748_org1 or 226186.12.peg.4765_org1

10. N-acetylglucosaminidase, mucin-type O-glycans, extracellular (GLCNACASE_OGLYCAN4e_org1)
   GlcNAc-alpha-1,4-Core 1 + Water => T antigen (core 1) + N-acetyl-D-glucosamine  (e org1)
   Genes: 226186.12.peg.437_org1 or 226186.12.peg.3649_org1 or 226186.12.peg.4436_org1

11. N-acetylglucosaminidase, mucin-type O-glycans, extracellular (GLCNACASE_OGLYCAN5e_org1)
   Core 4 + Water => N-acetyl-D-glucosamine + Core 3  (e org1)
   Genes: 226186.12.peg.191_org1 or 226186.12.peg.456_org1 or 226186.12.peg.459_org1 or 226186.12.peg.460_org1 or 226186.12.peg.507_org1 or 226186.12.peg.1068_org1 or 226186.12.peg.1659_org1 or 226186.12.peg.1665_org1 or 226186.12.peg.2501_org1 or 226186.12.peg.2517_org1 or 226186.12.peg.3240_org1 or 226186.12.peg.3657_org1 or 226186.12.peg.3930_org1 or 226186.12.peg.4413_org1 or 226186.12.peg.4472_org1 or 226186.12.peg.4761_org1

12. N-acetylglucosaminidase, mucin-type O-glycans, extracellular (GLCNACASE_OGLYCAN6e_org1)
   Core 3 + Water => Tn antigen + N-acetyl-D-glucosamine  (e org1)
   Genes: 226186.12.peg.191_org1 or 226186.12.peg.456_org1 or 226186.12.peg.459_org1 or 226186.12.peg.460_org1 or 226186.12.peg.507_org1 or 226186.12.peg.1068_org1 or 226186.12.peg.1659_org1 or 226186.12.peg.1665_org1 or 226186.12.peg.2501_org1 or 226186.12.peg.2517_org1 or 226186.12.peg.3240_org1 or 226186.12.peg.3657_org1 or 226186.12.peg.3930_org1 or 226186.12.peg.4413_org1 or 226186.12.peg.4472_org1 or 226186.12.peg.4761_org1

13. Sialidase, mucin-type O-glycans, extracellular (SIAASE_OGLYCAN1e_org1)
   Water + sialyl-Tn antigen => Tn antigen + N-acetylneuraminate  (e org1)
   Genes: 226186.12.peg.455_org1 or 226186.12.peg.2798_org1 or 226186.12.peg.3667_org1

14. Sialidase, mucin-type O-glycans, extracellular (SIAASE_OGLYCAN2e_org1)
   disialyl-T antigen + Water => N-acetylneuraminate + sialyl-T antigen  (e org1)
   Genes: 226186.12.peg.455_org1 or 226186.12.peg.2798_org1 or 226186.12.peg.3667_org1

15. Sialidase, mucin-type O-glycans, extracellular (SIAASE_OGLYCAN3e_org1)
   Water + sialyl-T antigen => T antigen (core 1) + N-acetylneuraminate  (e org1)
   Genes: 226186.12.peg.455_org1 or 226186.12.peg.2798_org1 or 226186.12.peg.3667_org1

Genes: 226186.12.peg.289_org1, 226186.12.peg.461_org1, 226186.12.peg.773_org1, 226186.12.peg.1000_org1, 226186.12.peg.1009_org1, 226186.12.peg.1010_org1, 226186.12.peg.1013_org1, 226186.12.peg.1664_org1, 226186.12.peg.1815_org1, 226186.12.peg.2254_org1, 226186.12.peg.2255_org1, 226186.12.peg.2721_org1, 226186.12.peg.2969_org1, 226186.12.peg.3019_org1, 226186.12.peg.3153_org1, 226186.12.peg.3177_org1, 226186.12.peg.3241_org1, 226186.12.peg.3359_org1, 226186.12.peg.3360_org1, 226186.12.peg.3407_org1, 226186.12.peg.3577_org1, 226186.12.peg.3714_org1, 226186.12.peg.4112_org1, 226186.12.peg.4218_org1, 226186.12.peg.4219_org1, 226186.12.peg.4223_org1, 226186.12.peg.4227_org1, 226186.12.peg.4248_org1, 226186.12.peg.4312_org1, 226186.12.peg.4748_org1, 226186.12.peg.4765_org1, 226186.12.peg.2706_org1, 226186.12.peg.2898_org1, 226186.12.peg.3123_org1, 226186.12.peg.3194_org1, 226186.12.peg.3651_org1, 226186.12.peg.4224_org1, 226186.12.peg.191_org1, 226186.12.peg.456_org1, 226186.12.peg.459_org1, 226186.12.peg.460_org1, 226186.12.peg.507_org1, 226186.12.peg.1068_org1, 226186.12.peg.1659_org1, 226186.12.peg.1665_org1, 226186.12.peg.2501_org1, 226186.12.peg.2517_org1, 226186.12.peg.3240_org1, 226186.12.peg.3657_org1, 226186.12.peg.3930_org1, 226186.12.peg.4413_org1, 226186.12.peg.4472_org1, 226186.12.peg.4761_org1, 226186.12.peg.437_org1, 226186.12.peg.3649_org1, 226186.12.peg.4436_org1, 226186.12.peg.455_org1, 226186.12.peg.2798_org1, 226186.12.peg.3667_org1